One subsystem of blankName (QuantitativeBiology/ai-hackathon-humangem), a genome-scale metabolic model of Homo sapiens: 63 reactions and 59 genes.

- ATP + glycerate → 3-phospho-D-glycerate + ADP + H+ in the cytosol. ATP:(R)-glycerate 3-phosphotransferase (EC 2.7.1.31), encoded by GLYCTK. PMID 16753811, 216417, 2537226, 6252205.
- 3-phospho-D-glycerate + NAD+ ⇌ 3-phosphonooxypyruvate + H+ + NADH in the cytosol. 3-Phospho-D-glycerate:NAD+ 2-oxidoreductase (EC 1.1.1.95), encoded by PHGDH or UBAC2. PMID 14645240.
- 3-phosphonooxypyruvate + glutamate ⇌ 3-phosphoserine + AKG in the cytosol. 3-Phosphoserine:2-oxoglutarate aminotransferase (EC 2.6.1.52), encoded by PSAT1. PMID 12633500, 6089514.
- 3-phosphoserine + H2O → Pi + serine in the cytosol. O-phospho-L-serine phosphohydrolase (EC 3.1.3.3), encoded by VPS29 or PSPH. PMID 4307821.
- serine + THF ⇌ 5,10-methylene-THF + glycine + H2O in the cytosol. 5,10-Methylenetetrahydrofolate:glycine hydroxymethyltransferase (EC 2.1.2.1), encoded by SHMT1. PMID 10762066, 6821365, 8505317.
- glycine + SAM → H+ + SAH + sarcosine in the cytosol. S-Adenosyl-L-methionine:glycine N-methyltransferase (EC 2.1.1.20), encoded by GNMT. PMID 9597750.
- formaldehyde + H+ + NADPH + sarcosine ⇌ dimethylglycine + H2O + NADP+ in the cytosol. N,N-dimethylglycine,5,6,7,8-tetrahydrofolate:electron-transferflavoprotein oxidoreductase (demethylating,5,10-methylenetetrahydrofolate-forming) (EC 1.5.8.4), encoded by PDPR or DMGDH.
- arginine + glycine ⇌ guanidinoacetate + ornithine in the cytosol. L-Arginine:glycine amidinotransferase (EC 2.1.4.1), encoded by GATM. PMID 15465786, 9148748.
- glycine + hexanoyl-CoA → CoA + H+ + Hexanoyl-Glycine in the cytosol. Formation of Hexanoyl-Glycine (EC 2.3.1.13), encoded by GLYAT. PMID 500826, 8283379, 22133302, 8725270.
- glycine + Suberyl Coenzyme A → CoA + H+ + Suberyl-Glycine in the cytosol. Formation of Suberyl-Glycine (EC 2.3.1.13), encoded by GLYAT. PMID 2775902, 947635.
- serine → H+ + NH3 + pyruvate in the cytosol. L-serine ammonia-lyase (EC 4.3.1.17, 4.3.1.19), encoded by SDS or SDSL or SRR. PMID 4433562.
- pyruvate + serine → alanine + hydroxypyruvate in the cytosol. L-Serine:pyruvate aminotransferase (EC 2.6.1.51), encoded by AGXT. PMID 10347152, 6469715.
- H2O + N-acetyl-L-alanine ⇌ acetate + alanine in the cytosol. MAR04199 (EC 3.5.1.14), encoded by ACY1. PMID 9518469.
- alanine + GSH ⇌ cys-gly + gamma-L-glutamyl-L-alanine in the cytosol. MAR04937 (EC 2.3.2.2), encoded by GGT5 or GGT1 or GGTLC2 or GGT7 or GGT6 or GGTLC3. PMID 7892271, 7892271, 7892271, 7892271, 7892271, 7892271, 7892271, 7892271, 7892271, 7892271.
- hydroxypyruvate → 2-hydroxy-3-oxopropanoate in the cytosol. hydroxypyruvate aldose-ketose-isomerase (EC 5.3.1.22), encoded by HYI.
- serine → dehydroalanine + H2O in the cytosol. L-serine hydro-lyase (EC 4.3.1.17, 4.3.1.19), encoded by SDS or SDSL or SRR. PMID 4433562.
- dehydroalanine + H2O → H+ + NH3 + pyruvate in the cytosol. 2-aminoacrylate aminohydrolase (EC 4.3.1.17, 4.3.1.19), encoded by SDS or SDSL or SRR. PMID 15618015, 4156834.
- ATP + glycerate → 3-phospho-D-glycerate + ADP + H+ in the mitochondria. ATP:(R)-glycerate 3-phosphotransferase (EC 2.7.1.31), encoded by GLYCTK. PMID 16753811, 216417, 2537226, 6252205.
- CoA + H+ + isobutyrylglycine ⇌ glycine + isobutyryl-CoA in the mitochondria. MAR03750 (EC 2.3.1.13), encoded by GLYAT or GLYATL2 or GLYATL1. PMID 3707752.
- CoA + H+ + isovalerylglycine ⇌ glycine + isovaleryl-CoA in the mitochondria. MAR03771 (EC 2.3.1.13), encoded by GLYAT or GLYATL2 or GLYATL1. PMID 3707752.
- 3-methylcrotonoylglycine + CoA + H+ ⇌ 3-methylcrotonyl-CoA + glycine in the mitochondria. MAR03772 (EC 2.3.1.13), encoded by GLYAT or GLYATL2 or GLYATL1. PMID 657530, 11406611.
- 3-methylcrotonyl-CoA + FADH2 ⇌ FAD + isovaleryl-CoA in the mitochondria. 3-methylbutanoyl-CoA:electron-transfer flavoprotein 2,3-oxidoreductase (EC 1.3.8.4, 1.3.8.5), encoded by IVD or ACADSB. PMID 3597357, 9214289.
- 2-methylbutyryl-CoA + glycine ⇌ 2-methylbutyrylglycine + CoA + H+ in the mitochondria. MAR03782 (EC 2.3.1.13), encoded by GLYAT or GLYATL2 or GLYATL1. PMID 3707752.
- CoA + L-2-amino-3-oxobutanoic acid ⇌ acetyl-CoA + glycine in the mitochondria. Acetyl-CoA:glycine C-acetyltransferase (EC 2.3.1.29), encoded by GCAT.
- CoA + H+ + N-acetyl-L-alanine ⇌ acetyl-CoA + alanine in the mitochondria. MAR03794 (EC 2.3.1.1), encoded by NAGS. PMID 12594532, 12459178.
- acetyl-CoA + glycine → CoA + H+ + Acetyl-Glycine in the mitochondria. Acetylation of Glycine, no gene assigned. PMID 24816252.
- acetyl-CoA + threonine → CoA + H+ + Acetyl-Threonine in the mitochondria. Acetylation of Threonine, no gene assigned. PMID 24816252.
- acetyl-CoA + homoserine → CoA + H+ + Acetylhomoserine in the mitochondria. Acetylation of Homoserine, no gene assigned. PMID 24816252.
- alanine + glyoxalate → glycine + pyruvate in the mitochondria. L-Alanine:glyoxylate aminotransferase (EC 2.6.1.44), encoded by AGXT2 or AGXT.
- 2-amino-3-oxoadipate + CoA ⇌ glycine + succinyl-CoA in the mitochondria. MAR03939 (EC 2.3.1.37), encoded by ALAS1 or ALAS2 or CPNE7. PMID 7592562.
- glycine + H+ + succinyl-CoA → 5-aminolevulinate + CO2 + CoA in the mitochondria. succinyl-CoA:glycine C-succinyltransferase (decarboxylating) (EC 2.3.1.37), encoded by ALAS1 or ALAS2 or CPNE7. PMID 7592562.
- 5,10-methylene-THF + glycine + H2O ⇌ serine + THF in the mitochondria. 5,10-Methylenetetrahydrofolate:glycine hydroxymethyltransferase (EC 2.1.2.1), encoded by SHMT2. PMID 10762066, 6821365, 8505317.
- S-aminomethyldihydrolipoamide [mitochondria] + THF [mitochondria] → [protein]-N6-(dihydrolipoyl)lysine [cytosol] + 5,10-methylene-THF [mitochondria] + H+ [mitochondria] + NH3 [mitochondria]. MAR08434 (EC 1.8.1.4, 2.1.2.10), encoded by GCSH and AMT. PMID 24798336.
- [protein]-N6-(lipoyl)lysine [cytosol] + glycine [mitochondria] + H+ [mitochondria] → CO2 [mitochondria] + S-aminomethyldihydrolipoamide [mitochondria]. MAR08433 (EC 1.8.1.4, 2.1.2.10), encoded by GCSH and GLDC. PMID 24798336.
- glycine + propanoyl-CoA ⇌ CoA + H+ + Propionyl-Glycine in the mitochondria. Formation of Propionyl-Glycine (EC 2.3.1.13), encoded by GLYAT. https://www.springer.com/gp/book/9789400957800
- glycine + tiglyl-CoA ⇌ CoA + H+ + Tiglyl Glycine in the mitochondria. Formation of Tiglylglycine (EC 2.3.1.13), encoded by GLYAT. https://www.springer.com/gp/book/9789400957800
- FADH2 + methacrylyl-CoA ⇌ FAD + isobutyryl-CoA in the mitochondria. MAR03752 (EC 1.3.8.5, 1.3.8.1, 1.3.99.12), encoded by ACADS or ACADSB. PMID 12855692, 6401712, 6874697, 3597357.
- 2-methylbutyryl-CoA + FAD ⇌ FADH2 + tiglyl-CoA in the mitochondria. MAR03784 (EC 1.3.8.5, 1.3.8.1, 1.3.99.12), encoded by ACADS or ACADSB. PMID 6401712.
- FAD + H2O + sarcosine → FADH2 + formaldehyde + glycine in the peroxisome. sarcosine:oxygen oxidoreductase (demethylating) (EC 1.5.3.1, 1.5.99.1), encoded by SARDH or PIPOX.
- FAD + glycine + H2O → FADH2 + glyoxalate + H+ + NH3 in the peroxisome. glycine:oxygen oxidoreductase (deaminating) (EC 1.4.3.3), encoded by DAO.
- alanine + glyoxalate → glycine + pyruvate in the peroxisome. L-Alanine:glyoxylate aminotransferase (EC 2.6.1.44), encoded by AGXT.
- pyruvate + serine → alanine + hydroxypyruvate in the peroxisome. L-Serine:pyruvate aminotransferase (EC 2.6.1.51), encoded by AGXT.
- aminoacetone + H2O + O2 → H+ + H2O2 + methylglyoxal + NH3 in the cytosol. aminoacetone:oxygen oxidoreductase(deaminating) (EC 1.4.3.21), encoded by AOC3.
- H+ + methylglyoxal + NADH → D-lactaldehyde + NAD+ in the cytosol. (R)-Lactaldehyde:NAD+ oxidoreductase (EC 1.1.1.79, 1.1.1.81), encoded by GRHPR.
- H+ + L-2-amino-3-oxobutanoic acid → aminoacetone + CO2 in the mitochondria. MAR03860, no gene assigned.
- ATP + creatine ⇌ ADP + creatine-phosphate + H+ in the cytosol. MAR04584 (EC 2.7.3.2), encoded by CKM or CKMT2 or CKB or CKMT1A or CKMT1B.
- choline + NAD+ → betaine_aldehyde + H+ + NADH in the cytosol. MAR04696 (EC 1.1.99.1), encoded by CHDH.
- betaine_aldehyde + H2O + NAD+ → betaine + 2 H+ + NADH in the cytosol. p-cumic alcohol:NAD+ oxidoreductase (EC 1.2.1.8), encoded by ALDH7A1. PMID 10505788, 7646513.
- betaine + homocysteine → dimethylglycine + methionine in the cytosol. Trimethylaminoacetate:L-homosysteine S-methyltransferase (EC 2.1.1.5), encoded by BHMT2 or BHMT.
- betaine_aldehyde + H2O + NADP+ → betaine + 2 H+ + NADPH in the cytosol. p-Cumic alcohol:NADP+ oxidoreductase (EC 1.2.1.8), encoded by ALDH7A1. PMID 10505788, 7646513.
- H+ + lipoamide + NADH ⇌ dihydrolipoamide + NAD+ in the mitochondria. Dihydrolipoamide:NAD+ oxidoreductase (EC 1.8.1.4, 2.1.2.10), encoded by DLD. PMID 2643922.
- dimethylglycine + FAD + H2O → FADH2 + formaldehyde + sarcosine in the mitochondria. MAR08439 (EC 1.5.8.4), encoded by DMGDH.
- choline + FAD → betaine_aldehyde + FADH2 in the mitochondria. MAR08441 (EC 1.1.99.1), encoded by CHDH.
- betaine_aldehyde + H2O + NAD+ → betaine + 2 H+ + NADH in the mitochondria. p-cumic alcohol:NAD+ oxidoreductase (EC 1.2.1.8), encoded by ALDH7A1.
- ATP + homoserine → ADP + H+ + O-phospho-L-homoserine in the cytosol. ATP:L-homoserine O-phosphotransferase (EC 2.7.1.39), no gene assigned.
- H2O + O-phospho-L-homoserine → Pi + threonine in the cytosol. O-phospho-L-homoserine phosphate-lyase (adding water (EC 4.2.3.1), encoded by THNSL1.
- threonine → acetaldehyde + glycine in the cytosol. L-threonine acetaldehyde-lyase (glycine-forming), no gene assigned.
- threonine → 2-oxobutyrate + H+ + NH3 in the cytosol. L-threonine ammonia-lyase (2-oxobutanoate-forming) (EC 4.3.1.19), encoded by SDS or SDSL.
- 2-oxobutyrate + CoA + NAD+ → CO2 + NADH + propanoyl-CoA in the cytosol. MAR08442 (EC 1.2.7.2), no gene assigned.
- 6 ATP + 6 glutamate + THF → 6 ADP + 6 H+ + 6 Pi + THF-hexaglutamate in the cytosol. Tetrahydrofolate:L-glutamate gamma-ligase (ADP-forming) (EC 6.3.2.17), encoded by FPGS. PMID 16859665, 2645826, 2695555, 7027025, 7142207.
- 6 H2O + THF-hexaglutamate → 6 glutamate + THF in the cytosol. tetrahydropteroyl-poly-gamma-glutamate gamma-glutamylhydrolase (EC 3.4.19.9), encoded by GGH. PMID 12909365, 16859665, 17171578.
- glyoxalate + H+ + NADPH ⇌ glycolate + NADP+ in the cytosol. glycolate:NADP+ oxidoreductase (EC 1.1.1.79, 1.1.1.81), encoded by GRHPR.
- glycolate + O2 → glyoxalate + H2O2 in the cytosol. glycolate:oxygen 2-oxidoreductase (EC 1.1.3.15), encoded by HAO1 or HAO2.

Genes: GLYCTK, GLYAT, GLYATL2, GLYATL1, ACADS, ACADSB, IVD, NAGS, PHGDH, UBAC2, PSAT1, VPS29, PSPH, SHMT1, GCAT, SARDH, PIPOX, AOC3, GRHPR, SDS, SDSL, SRR, GNMT, ALAS1, ALAS2, CPNE7, AGXT, ACY1, HYI, GATM, CKM, CKMT2, CKB, CKMT1A, CKMT1B, CHDH, ALDH7A1, BHMT2, BHMT, PDPR, DMGDH, AGXT2, DAO, SHMT2, GGT5, GGT1, GGTLC2, GGT7, GGT6, GGTLC3, FPGS, GGH, DLD, HAO1, HAO2, GCSH, GLDC, AMT, THNSL1

Subsystem: Glycine, serine and threonine metabolism